Pathway: Pentose phosphate pathway - Helicobacter pylori B38
KEGG pathway hpb00030
Organism: Helicobacter pylori B38 (Prokaryotes > Bacteria > Campylobacterota > Helicobacter)
Genes are placed on KEGG's reference pathway by orthology. The organism may not use every step.
Only part of this genome's gene assignments is listed here.
Class: Metabolism > Carbohydrate metabolism

Pentose phosphate pathway, non-oxidative phase, fructose-6P => ribose-5P (module M00007, complete in this genome):
1) D-Fructose 6-phosphate + D-Glyceraldehyde 3-phosphate <=> D-Erythrose 4-phosphate + D-Xylulose 5-phosphate (R01067, EC 2.2.1.1). Catalysed by transketolase: tkt (HELPY_0365).
2) D-Erythrose 4-phosphate + D-Fructose 6-phosphate <=> Sedoheptulose 7-phosphate + D-Glyceraldehyde 3-phosphate. Sedoheptulose 7-phosphate + D-Glyceraldehyde 3-phosphate <=> D-Erythrose 4-phosphate + D-Fructose 6-phosphate (R08575, EC 2.2.1.2). Catalysed by transaldolase: tal (HELPY_1468).
3) Sedoheptulose 7-phosphate + D-Glyceraldehyde 3-phosphate <=> D-Ribose 5-phosphate + D-Xylulose 5-phosphate (R01641, EC 2.2.1.1). Catalysed by transketolase: tkt.
4) D-Xylulose 5-phosphate <=> D-Ribulose 5-phosphate. D-Ribulose 5-phosphate <=> D-Xylulose 5-phosphate (R01529, EC 5.1.3.1). Catalysed by ribulose-phosphate 3-epimerase: rpe (HELPY_1536).
5) D-Ribulose 5-phosphate <=> D-Ribose 5-phosphate. D-Ribose 5-phosphate <=> D-Ribulose 5-phosphate (R01056, EC 5.3.1.6). Catalysed by ribose 5-phosphate isomerase B: rpi (HELPY_0802).

Entner-Doudoroff pathway, glucose-6P => glyceraldehyde-3P + pyruvate (module M00008, complete in this genome):
1) beta-D-Glucose 6-phosphate => D-Glucono-1,5-lactone 6-phosphate. beta-D-Glucose 6-phosphate + NADP+ <=> D-Glucono-1,5-lactone 6-phosphate + NADPH + H+ (R02736, EC 1.1.1.363, 1.1.1.49). Catalysed by glucose-6-phosphate 1-dehydrogenase: zwf (HELPY_1070).
2) D-Glucono-1,5-lactone 6-phosphate => 6-Phospho-D-gluconate. D-Glucono-1,5-lactone 6-phosphate + H2O <=> 6-Phospho-D-gluconate (R02035, EC 3.1.1.31). Catalysed by 6-phosphogluconolactonase: pgl (HELPY_1071).
3) 6-Phospho-D-gluconate => 2-Dehydro-3-deoxy-6-phospho-D-gluconate. 6-Phospho-D-gluconate <=> 2-Dehydro-3-deoxy-6-phospho-D-gluconate + H2O (R02036, EC 4.2.1.12). Catalysed by phosphogluconate dehydratase: edd (HELPY_1069).
4) 2-Dehydro-3-deoxy-6-phospho-D-gluconate <=> D-Glyceraldehyde 3-phosphate + Pyruvate (R05605, EC 4.1.2.14). Catalysed by 2-dehydro-3-deoxyphosphogluconate aldolase / (4S)-4-hydroxy-2-oxoglutarate aldolase: eda (HELPY_1068).

Pentose phosphate pathway (Pentose phosphate cycle) (module M00004, partly present):
1) beta-D-Glucose 6-phosphate => D-Glucono-1,5-lactone 6-phosphate. Reaction R02736 (zwf), as in step 1 of module M00008. Alternatively: beta-D-Glucose 6-phosphate + NAD+ <=> D-Glucono-1,5-lactone 6-phosphate + NADH + H+ (R10907, EC 1.1.1.363). Catalysed by glucose-6-phosphate 1-dehydrogenase: zwf.
2) D-Glucono-1,5-lactone 6-phosphate => 6-Phospho-D-gluconate. Reaction R02035 (pgl), as in step 2 of module M00008.
3) 6-Phospho-D-gluconate => D-Ribulose 5-phosphate. Reaction R01528 or R10221.
4) D-Ribulose 5-phosphate <=> D-Xylulose 5-phosphate. Reaction R01529 (rpe), as in step 4 of module M00007.
5) From the product of step 3: D-Ribulose 5-phosphate <=> D-Ribose 5-phosphate. Reaction R01056 (rpi), as in step 5 of module M00007.
6) D-Ribose 5-phosphate + D-Xylulose 5-phosphate <=> Sedoheptulose 7-phosphate + D-Glyceraldehyde 3-phosphate. Reaction R01641 (tkt), as in step 3 of module M00007.
7) Sedoheptulose 7-phosphate + D-Glyceraldehyde 3-phosphate <=> D-Erythrose 4-phosphate + D-Fructose 6-phosphate. Reaction R08575 (tal), as in step 2 of module M00007.
8) D-Erythrose 4-phosphate + D-Xylulose 5-phosphate <=> D-Fructose 6-phosphate + D-Glyceraldehyde 3-phosphate. Reaction R01067 (tkt), as in step 1 of module M00007.
9) D-Fructose 6-phosphate <=> alpha-D-Glucose 6-phosphate. alpha-D-Glucose 6-phosphate <=> D-Fructose 6-phosphate (R13199, EC 5.3.1.9). Catalysed by glucose-6-phosphate isomerase: pgi (HELPY_1140).
10) alpha-D-Glucose 6-phosphate <=> beta-D-Glucose 6-phosphate (R02739, EC 5.3.1.9). Catalysed by glucose-6-phosphate isomerase: pgi.

Further reactions:
- D-Fructose 1,6-bisphosphate <=> D-Glyceraldehyde 3-phosphate. D-Fructose 1,6-bisphosphate <=> Glycerone phosphate + D-Glyceraldehyde 3-phosphate (R01068, EC 4.1.2.13). Catalysed by fructose-bisphosphate aldolase, class II: fba (HELPY_0180).
- D-Ribose 5-phosphate <=> 5-Phospho-alpha-D-ribose 1-diphosphate. ATP + D-Ribose 5-phosphate <=> AMP + 5-Phospho-alpha-D-ribose 1-diphosphate (R01049, EC 2.7.6.1). Catalysed by ribose-phosphate pyrophosphokinase: prs (HELPY_0625).
- D-Fructose 1,6-bisphosphate => D-Fructose 6-phosphate. D-Fructose 1,6-bisphosphate + H2O <=> D-Fructose 6-phosphate + Orthophosphate (R00762, EC 3.1.3.11). Catalysed by fructose-1,6-bisphosphatase I: fbp (HELPY_1537).
- alpha-D-Glucose 6-phosphate <=> beta-D-Fructose 6-phosphate (R02740, EC 5.3.1.9). Catalysed by glucose-6-phosphate isomerase: pgi.
- alpha-D-Ribose 1-phosphate <=> D-Ribose 5-phosphate (R01057, EC 5.4.2.2, 5.4.2.7). Catalysed by phosphopentomutase: deoB (HELPY_1152); phosphomannomutase / phosphoglucomutase: HELPY_1252.
- 2-Deoxy-D-ribose 1-phosphate <=> 2-Deoxy-D-ribose 5-phosphate (R02749, EC 5.4.2.7). Catalysed by phosphopentomutase: deoB.

Modules complete in this genome:
- PRPP biosynthesis, ribose-5P => PRPP (M00005)
- Pentose phosphate pathway, non-oxidative phase, fructose-6P => ribose-5P (M00007)
- Entner-Doudoroff pathway, glucose-6P => glyceraldehyde-3P + pyruvate (M00008)
